De Novo Triacylglycerol Biosynthesis TG(21:0/8:0/19:0) (SMP0026377, PW027252)

Organism: Homo sapiens
Category: Metabolic

Description:
A triglyceride (TG, triacylglycerol, TAG, or triacylglyceride) is an ester derived from glycerol and three fatty acids. Triglycerides are the main constituents of body fat in humans and other animals, as well as vegetable fat. They are also present in the blood to enable the bidirectional transference of adipose fat and blood glucose from the liver, and are a major component of human skin oils. (Wikipedia) De novo biosynthesis of triglycerides is also known as the phosphatidic acid pathway, and it is mainly associated with the liver and adipose tissue. All membrane-localized enzymes are coloured dark green in the image. First, dihydroxyacetone phosphate (or glycerone phosphate) from glycolysis is used by the cytosolic enzyme glycerol-3-phosphate dehydrogenase [NAD(+)] to synthesize sn-glycerol 3-phosphate. Second, the mitochondrial outer membrane enzyme glycerol-3-phosphate acyltransferase esterifies an acyl-group to the sn-1 position of sn-glycerol 3-phosphate to form 1-acyl-sn-glycerol 3-phosphate (lysophosphatidic acid or LPA). The next three steps are localized to the endoplasmic reticulum membrane. The enzyme 1-acyl-sn-glycerol-3-phosphate acyltransferase converts LPA into phosphatidic acid (1,2-diacyl-sn-glycerol 3-phosphate) by esterifying an acyl-group to the sn-2 position of the glycerol backbone. Next, magnesium-dependent phosphatidate phosphatase catalyzes the conversion of phosphatidic acid into diacylglycerol. Last, the enzyme diacylglycerol O-acyltransferase synthesizes triacylglycerol from diacylglycerol and a fatty acyl-CoA.

Proteins:
Glycerol-3-phosphate acyltransferase 1, mitochondrial (GPAM, Q9HCL2); Glycerol-3-phosphate dehydrogenase [NAD(+)], cytoplasmic (GPD1, P21695); 1-acyl-sn-glycerol-3-phosphate acyltransferase alpha (AGPAT1, Q99943); Diacylglycerol O-acyltransferase 1 (DGAT1, O75907); Phosphatidate phosphatase LPIN1 (LPIN1, Q14693)

Metabolites:
Coenzyme A; DG(21:0/8:0/0:0); Dihydroxyacetone phosphate; Glycerol 3-phosphate; Heneicosanoyl-CoA; Hydrogen Ion; LPA(21:0/0:0); NAD; NADH; Nonadecanoyl-CoA; Octanoyl-CoA; PA(21:0/8:0); Phosphate; TG(21:0/8:0/19:0); Water

Reactions:
1. NADH + Dihydroxyacetone phosphate + Hydrogen Ion => NAD + Glycerol 3-phosphate; catalysed by Glycerol-3-phosphate dehydrogenase [NAD(+)], cytoplasmic (GPD1)
2. Heneicosanoyl-CoA + Glycerol 3-phosphate => Coenzyme A + LPA(21:0/0:0); catalysed by Glycerol-3-phosphate acyltransferase 1, mitochondrial (GPAM)
3. LPA(21:0/0:0) + Octanoyl-CoA => Coenzyme A + PA(21:0/8:0); catalysed by 1-acyl-sn-glycerol-3-phosphate acyltransferase alpha (AGPAT1)
4. Water + PA(21:0/8:0) => DG(21:0/8:0/0:0) + Phosphate; catalysed by Phosphatidate phosphatase LPIN1 (LPIN1)
5. DG(21:0/8:0/0:0) + Nonadecanoyl-CoA => TG(21:0/8:0/19:0) + Coenzyme A; catalysed by Diacylglycerol O-acyltransferase 1 (DGAT1)

Linked pathways:
Glycolysis via Dihydroxyacetone phosphate

References:
PMID 18238778, PMID 21873652, PMID 16214399, PMID 8944226, PMID 24549054, PMID 7772607, PMID 14702039, PMID 17974005